Glycine, serine, alanine, and threonine metabolism in Clostridioides difficile M68
Subsystem of AGORA2 Clostridioides difficile M68, a genome-scale metabolic model of Clostridioides difficile M68, version 2.01. It holds 18 reactions and 34 genes.

1. aspartate kinase, irreversible (ASPKi)
   L-aspartate + ATP → 4-Phospho-L-aspartate + ADP  (cytosol)
   Genes: 699037.5.1362.peg or 699037.5.2180.peg

2. aspartate-semialdehyde dehydrogenase (ASAD), EC 1.2.1.11
   L-Aspartate 4-semialdehyde + NADP+ + phosphate ⇌ 4-Phospho-L-aspartate + H+ + NADPH  (cytosol)
   Genes: 699037.5.3431_2.peg

3. choline dehydrogenase (CHOLD), EC 1.1.1.-, 1.1.1.1
   Choline + NAD+ → betaine aldehyde + H+ + NADH  (cytosol)
   Genes: CDM68_RS15685 or CDM68_RS14955 or CDM68_RS15130 or WP_003428681.1 or CDM68_RS01990 or WP_003425185.1 or WP_003427303.1 or CDM68_RS12010

4. homoserine dehydrogenase (NADH) (HSDx), EC 1.1.1.3
   L-homoserine + NAD+ ⇌ L-Aspartate 4-semialdehyde + H+ + NADH  (cytosol)
   Genes: 699037.5.1190.peg or 699037.5.1724.peg or 699037.5.2546.peg

5. homoserine dehydrogenase (NADPH) (HSDy), EC 1.1.1.3
   L-homoserine + NADP+ ⇌ L-Aspartate 4-semialdehyde + H+ + NADPH  (cytosol)
   Genes: 699037.5.1190.peg or 699037.5.1724.peg or 699037.5.2546.peg

6. homoserine kinase (HSK), EC 2.7.1.39
   ATP + L-homoserine → ADP + H+ + O-phosphonato-L-homoserine(2-)  (cytosol)
   Genes: 699037.5.2249_6.peg

7. Threonine Synthase (THRS), EC 4.2.3.1
   H2O + O-phosphonato-L-homoserine(2-) → phosphate + L-threonine  (cytosol)
   Genes: 699037.5.2248.peg

8. Threonine aldolase (THRAi)
   L-threonine → Acetaldehyde + Glycine  (cytosol)
   Genes: 699037.5.2742.peg

9. glycine-cleavage complex (GCCa), EC 1.4.4.2
   Glycine + H+ + Lipoylprotein → S-Aminomethyldihydrolipoylprotein + CO2  (cytosol)
   Genes: CDM68_RS08700 or CDM68_RS20335

10. glycine cleavage complex (GCCb), EC 2.1.2.10
   S-Aminomethyldihydrolipoylprotein + 5,6,7,8-Tetrahydrofolate → Dihydrolipolprotein + 5,10-Methylenetetrahydrofolate + Ammonium  (cytosol)
   Genes: (unknown gene and CDM68_RS04035) or (CDM68_RS01285 or WP_003425284.1)

11. glycine-cleavage complex (GCCc), EC 1.8.1.4
   Dihydrolipolprotein + NAD+ → H+ + Lipoylprotein + NADH  (cytosol)
   Genes: CDM68_RS04005 or (unknown gene and CDM68_RS04035) or (CDM68_RS08700 and CDM68_RS04035 and CDM68_RS20335)

12. L-threonine dehydrogenase (THRD), EC 1.1.1.103
   NAD+ + L-threonine → L-2-amino-3-oxobutanoic acid + H+ + NADH  (cytosol)
   Genes: 699037.5.1943.peg

13. L-Threonine Deaminase (THRD_L), EC 4.3.1.19
   L-threonine → 2-Oxobutanoate + Ammonium  (cytosol)
   Genes: 699037.5.2653_1.peg

14. 2-Oxobutanoate Dehydrogenase, Cytosolic (OBDHc)
   2-Oxobutanoate + CoA + NAD+ → CO2 + NADH + Propanoyl-CoA  (cytosol)

15. 3-Phospho-D-glycerateNAD+ 2-oxidoreductase (PGCDr), EC 1.1.1.95
   3-Phospho-D-glycerate + NAD+ ⇌ 3-phosphonatooxypyruvate(3-) + H+ + NADH  (cytosol)
   Genes: 699037.5.3522.peg

16. Phosphoserine Phosphatase (L-Serine) (PSP_L), EC 3.1.3.3
   H2O + O-Phospho-L-serine → phosphate + L-serine  (cytosol)
   Genes: 699037.5.1020_4.peg or 699037.5.2682_4.peg or 699037.5.306_4.peg or 699037.5.307_4.peg or 699037.5.377_4.peg

17. glycine hydroxymethyltransferase (GHMT2)
   L-serine + 5,6,7,8-Tetrahydrofolate → Glycine + H2O + 5,10-Methylenetetrahydrofolate  (cytosol)
   Genes: 699037.5.2882.peg or 699037.5.2996.peg

18. serine-pyruvate aminotransferase (SPTc), EC 2.6.1.51
   Pyruvate + L-serine ⇌ L-alanine + 3-hydroxypyruvate  (cytosol)
   Genes: unknown gene and CDM68_RS04955

Genes: 699037.5.3431_2.peg, 699037.5.1362.peg, 699037.5.2180.peg, CDM68_RS15685, CDM68_RS14955, CDM68_RS15130, WP_003428681.1, CDM68_RS01990, WP_003425185.1, WP_003427303.1, CDM68_RS12010, CDM68_RS08700, CDM68_RS20335, CDM68_RS04035, CDM68_RS01285, WP_003425284.1, CDM68_RS04005, 699037.5.2882.peg, 699037.5.2996.peg, 699037.5.1190.peg, 699037.5.1724.peg, 699037.5.2546.peg, 699037.5.2249_6.peg, 699037.5.3522.peg, 699037.5.1020_4.peg, 699037.5.2682_4.peg, 699037.5.306_4.peg, 699037.5.307_4.peg, 699037.5.377_4.peg, CDM68_RS04955, 699037.5.2742.peg, 699037.5.1943.peg, 699037.5.2653_1.peg, 699037.5.2248.peg